MGYG000316747.gff (ParkinsonLab/ChickenGIT_modeling): L-aspartate degradation I
Organism: an organism or community that the file does not name
7 reactions and 2 genes.

- 2-Oxoglutarate + L-Aspartate ⇌ L-Glutamate + Oxaloacetate in the cytosol. L-Aspartate:2-oxoglutarate aminotransferase (EC 2.6.1.1), encoded by MGYG000316747_32_11863_13008 or MGYG000316747_5_97160_98341.
- 2-Oxoglutarate + L-Phenylalanine ⇌ L-Glutamate + Phenylpyruvate in the cytosol. L-Phenylalanine:2-oxoglutarate aminotransferase (EC 2.6.1.1, 2.6.1.57, 2.6.1.27), encoded by MGYG000316747_32_11863_13008 or MGYG000316747_5_97160_98341.
- 2-Oxoglutarate + L-Tyrosine ⇌ L-Glutamate + p-hydroxyphenylpyruvate in the cytosol. L-Tyrosine:2-oxoglutarate aminotransferase (EC 2.6.1.1), encoded by MGYG000316747_32_11863_13008 or MGYG000316747_5_97160_98341.
- 2-Oxoglutarate + L-Cysteine ⇌ L-Glutamate + Mercaptopyruvate in the cytosol. L-Cysteine:2-oxoglutarate aminotransferase (EC 2.6.1.1), encoded by MGYG000316747_32_11863_13008 or MGYG000316747_5_97160_98341.
- 2-Oxoglutarate + L-Cysteate ⇌ L-Glutamate + 3-Sulfopyruvate in the cytosol. L-Cysteate:2-oxoglutarate aminotransferase (EC 2.6.1.1), encoded by MGYG000316747_32_11863_13008 or MGYG000316747_5_97160_98341.
- 2-Oxoglutarate + 3-Sulfinoalanine ⇌ L-Glutamate + 3-Sulfinopyruvate in the cytosol. 3-Sulfino-L-alanine:2-oxoglutarate aminotransferase (EC 2.6.1.1), encoded by MGYG000316747_32_11863_13008 or MGYG000316747_5_97160_98341.
- 2-Oxoglutarate + (2S,4R)-2-amino-4-hydroxypentanedioate ⇌ L-Glutamate + (2R)-2-hydroxy-4-oxopentanedioate in the cytosol. L-erythro-4-Hydroxyglutamate:2-oxoglutarate aminotransferase (EC 2.6.1.1), encoded by MGYG000316747_32_11863_13008 or MGYG000316747_5_97160_98341.